biotin biosynthesis from 8-amino-7-oxononanoate I in an organism or community that the file does not name
Subsystem of GCA_002222615.2 (dienerlab/2026_strain_course), a genome-scale metabolic model of an organism or community that the file does not name. It holds 3 reactions and 2 genes.

1. S-Adenosyl-L-methionine:8-amino-7-oxononanoate aminotransferase (rxn02312_c0), EC 2.6.1.62
   S-Adenosyl-L-methionine + 8-Amino-7-oxononanoate ⇌ 7-8-Diaminononanoate + S-Adenosyl-4-methylthio-2-oxobutanoate  (cytosol)
   Genes: CP022412_2_3052

2. 7,8-Diaminononanoate:carbon-dioxide cyclo-ligase (rxn02277_c0), EC 6.3.3.3
   CO2 + ATP + 7-8-Diaminononanoate → 3 H+ + ADP + Phosphate + Dethiobiotin  (cytosol)
   Genes: CP022412_2_3056

3. Dethiobiotin:sulfur sulfurtransferase (rxn05927_c0), EC 2.8.1.6
   2 S-Adenosyl-L-methionine + Dethiobiotin + 2 Reducedferredoxin + S → 2 L-Methionine + BIOT + 2 Oxidizedferredoxin + 2 5'-Deoxyadenosine  (cytosol)
   Genes: CP022412_2_3052